L-aspartate degradation II (aerobic) in an organism or community that the file does not name
Subsystem of Mada106 (Talon-Jost/SynCom), a genome-scale metabolic model of an organism or community that the file does not name. It holds 4 reactions and 3 genes.

reaction | equation | compartment | EC | gene rule | PMID
L-Glutamate:ammonia ligase (ADP-forming) | NH3 + ATP + L-Glutamate => Phosphate + H+ + ADP + L-Glutamine | cytosol | 6.3.1.2 | gnl_DSMZ_unitig_0_quiver_consensus_1291007_1289595 or gnl_DSMZ_unitig_0_quiver_consensus_1864607_1863291 | -
L-Aspartate ammonia-lyase | L-Aspartate => NH3 + Fumarate | cytosol | 4.3.1.1 | gnl_DSMZ_unitig_0_quiver_consensus_3036938_3035538 | -
glutamine synthetase, putative | NH3 + ATP + Undecaprenyl-diphospho-N-acetylmuramoyl-(N-acetylglucosamine)-L-alanyl-D-glutamyl-L-lysyl-D-alanyl-D-alanine => Phosphate + H+ + ADP + Undecaprenyl-diphospho-N-acetylmuramoyl-(N-acetylglucosamine)-L-alanyl-D-glutaminyl-L-lysyl-D-alanyl-D-alanine | cytosol | 6.3.1.2 | gnl_DSMZ_unitig_0_quiver_consensus_1291007_1289595 or gnl_DSMZ_unitig_0_quiver_consensus_1864607_1863291 | -
glutamine synthetase, putative | NH3 + ATP + Undecaprenyl-diphospho-N-acetylmuramoyl--N-acetylglucosamine-L-ala-D-glu-meso-2-6-diaminopimeloyl-D-ala-D-ala => Phosphate + H+ + ADP + Undecaprenyl-diphospho-N-acetylmuramoyl-(N-acetylglucosamine)-L-alanyl-D-glutaminyl-meso-2,6-diaminopimeloyl-D-alanyl-D-alanine | cytosol | 6.3.1.2 | gnl_DSMZ_unitig_0_quiver_consensus_1291007_1289595 or gnl_DSMZ_unitig_0_quiver_consensus_1864607_1863291 | -